Pentose phosphate pathway in Homo sapiens
Subsystem of Generic genome-scale metabolic model of Homo sapiens (WalhoutLab/eFPA), a genome-scale metabolic model of Homo sapiens. It holds 31 reactions and 31 genes.

1. HMR_4351, EC 5.3.1.6
   ribose-5-phosphate <-> ribulose-5-phosphate  (endoplasmic reticulum)
   Genes: RPIA
   Evidence: PMID 14690456, 14988808, 15234337, 2843500

2. HMR_4354, EC 5.4.2.2, 5.4.2.7
   ribose-1-phosphate <-> ribose-5-phosphate  (cytosol)
   Genes: PGM1 or PGM2
   Evidence: PMID 14953458, 3023765, 5769188, 8050998

3. HMR_4052, EC 2.7.6.1
   ATP + ribose-5-phosphate -> AMP + H+ + PRPP  (cytosol)
   Genes: PRPS2 or PRPS1 or PRPS1L1
   Evidence: PMID 11101685, 7572345

4. HMR_4350, EC 2.7.1.15
   ADP + H+ + ribose-5-phosphate <-> ATP + ribose  (cytosol)
   Genes: BABAM2 or RBKS
   Evidence: PMID 13295274, 17618002

5. HMR_4841, EC 1.2.1.5
   H+ + NADH + ribose <-> NAD+ + ribitol  (cytosol)
   Genes: ALDH3B1 or ALDH3A1 or ALDH3B2 or ALDH1A3
   Evidence: PMID 15234337

6. HMR_4352, EC 5.3.1.6
   ribose-5-phosphate <-> ribulose-5-phosphate  (cytosol)
   Genes: RPIA
   Evidence: PMID 14690456, 14988808, 15234337, 2843500

7. HMR_4477, EC 5.1.3.1
   D-xylulose-5-phosphate <-> ribulose-5-phosphate  (cytosol)
   Genes: RPE or RPEL1
   Evidence: PMID 15234337, 234468, 2843500

8. Ribulose 5-Phosphate 3-Epimerase, EC 5.1.3.1
   2 ribulose-5-phosphate <-> 2 D-xylulose-5-phosphate  (cytosol)
   Genes: RPE
   Evidence: PMID 4382012, 13575411

9. HMR_4404, EC 2.2.1.1
   D-xylulose-5-phosphate + erythrose-4-phosphate <-> fructose-6-phosphate + GAP  (cytosol)
   Genes: TKTL1 or TKTL2 or TKT
   Evidence: PMID 234468, 2495942, 2843500, 3089282, 5141430, 7115375, 7154948, 9924800

10. HMR_4565, EC 2.2.1.2
   GAP + sedoheptulose-7-phosphate <-> erythrose-4-phosphate + fructose-6-phosphate  (cytosol)
   Genes: TALDO1
   Evidence: PMID 8549825

11. HMR_4398, EC 4.1.2.4
   2-deoxy-D-ribose-5-phosphate <-> acetaldehyde + GAP  (cytosol)
   Genes: DERA
   Evidence: PMID 4989681, 9226884

12. HMR_4501, EC 2.2.1.1
   D-xylulose-5-phosphate + ribose-5-phosphate <-> GAP + sedoheptulose-7-phosphate  (cytosol)
   Genes: TKTL1 or TKTL2 or TKT
   Evidence: PMID 13385248, 2495942

13. HMR_4567, EC 2.7.1.11
   ADP + H+ + sedoheptulose-1,7-bisphosphate <-> ATP + sedoheptulose-7-phosphate  (cytosol)
   Genes: PFKP or PFKL or PFKM
   Evidence: PMID 4084320, 4272358

14. HMR_4568, EC 2.7.1.11
   H+ + sedoheptulose-1,7-bisphosphate + UDP <-> sedoheptulose-7-phosphate + UTP  (cytosol)
   Genes: PFKP or PFKL or PFKM
   Evidence: PMID 11945275

15. HMR_9799, EC 2.7.1.14
   ATP + sedoheptulose <-> ADP + H+ + sedoheptulose-7-phosphate  (cytosol)
   Genes: SHPK

16. HMR_9800, EC 2.7.1.3
   ATP + sedoheptulose <-> ADP + H+ + sedoheptulose-1-phosphate  (cytosol)
   Genes: KHK

17. HMR_4710, EC 5.4.2.7
   2-deoxy-D-ribose-1-phosphate <-> 2-deoxy-D-ribose-5-phosphate  (cytosol)
   Genes: PGM2 or ST20
   Evidence: PMID 3023765

18. HMR_8074, EC 2.7.1.15
   ATP + deoxyribose -> 2-deoxy-D-ribose-5-phosphate + ADP + H+  (cytosol)
   Genes: BABAM2 or RBKS

19. L-Arabinitol 4-Dehydrogenase, EC 3.1.1.4
   NAD+ + D-Arabitol <-> H+ + L-xylulose + NADH  (cytosol)
   Evidence: PMID 16435225

20. Hydrolysis of Glycylphenylalanine, EC 3.4.11.2, 3.4.13
   H2O + Glycyl-Phenylalanine <-> glycine + phenylalanine  (cytosol)

21. HMR_4304, EC 1.1.1.49
   glucose-6-phosphate + NADP+ -> glucono-1,5-lactone-6-phosphate + H+ + NADPH  (endoplasmic reticulum)
   Genes: G6PD
   Evidence: PMID 15774558, 16756494, 2753047, 4169027

22. HMR_4623, EC 3.1.1.31
   glucono-1,5-lactone-6-phosphate + H2O -> 6-phospho-D-gluconate + H+  (endoplasmic reticulum)
   Genes: H6PD or PGLS
   Evidence: PMID 3858849, 3932573, 6852020, 971315

23. HMR_4473, EC 1.1.1.44
   6-phospho-D-gluconate + NADP+ -> CO2 + NADPH + ribulose-5-phosphate  (endoplasmic reticulum)
   Genes: PGD
   Evidence: PMID 12398160, 1504088, 15558954, 16756494, 2753047, 3943305, 6212636, 7194116, 7225115, 7623792

24. HMR_8653, EC 3.1.1.31
   glucono-1,5-lactone-6-phosphate + H+ + NADH <-> glucose-6-phosphate + NAD+  (endoplasmic reticulum)
   Genes: H6PD or PGLS

25. HMR_4306, EC 1.1.1.49
   glucono-1,5-lactone-6-phosphate + H+ + NADPH <-> glucose-6-phosphate + NADP+  (cytosol)
   Genes: G6PD
   Evidence: PMID 15774558, 16756494, 2753047, 4169027

26. Glucose 6-Phosphate Dehydrogenase
   3 glucose-6-phosphate + 3 NADP+ -> 3 glucono-1,5-lactone-6-phosphate + 3 H+ + 3 NADPH  (cytosol)
   Genes: G6PD
   Evidence: PMID 4382012, 13575411

27. HMR_4625, EC 3.1.1.31
   glucono-1,5-lactone-6-phosphate + H2O -> 6-phospho-D-gluconate + H+  (cytosol)
   Genes: H6PD or PGLS
   Evidence: PMID 3858849, 3932573, 6852020, 971315

28. HMR_4474, EC 1.1.1.44
   6-phospho-D-gluconate + NADP+ -> CO2 + NADPH + ribulose-5-phosphate  (cytosol)
   Genes: PGD
   Evidence: PMID 12398160, 1504088, 15558954, 16756494, 2753047, 3943305, 6212636, 7194116, 7225115, 7623792

29. HMR_4476, EC 2.3.1.57
   6-phospho-D-gluconate + ADP + H+ <-> ATP + D-gluconic acid  (cytosol)
   Genes: SAT1 or SAT2
   Evidence: PMID 10978316

30. Phosphogluconate Dehydrogenase, EC 1.1.1.44
   3 6-phospho-D-gluconate + 3 NADP+ -> 3 CO2 + 3 NADPH + 3 ribulose-5-phosphate  (cytosol)
   Genes: PGD
   Evidence: PMID 4382012, 13575411

31. 6-Phosphogluconolactonase, EC 3.1.1.31
   3 glucono-1,5-lactone-6-phosphate + 3 H2O -> 3 6-phospho-D-gluconate + 3 H+  (cytosol)
   Genes: PGLS
   Evidence: PMID 4382012, 13575411